One subsystem of blankName (saracardoso/Metabolic_Models), a genome-scale metabolic model of Homo sapiens: 8 reactions and 7 genes.

reaction | equation | compartment | EC | gene rule | PMID
MAR03861 | 3-sulfinoalanine + AKG + H+ => 3-sulfinylpyruvic acid + glutamate | cytosol | 2.6.1.1 | GOT1 | -
MAR03851 | 3-sulfinylpyruvic acid + H2O => H+ + pyruvate + sulfite | cytosol | - | - | -
MAR03866 | 3-sulfinylpyruvic acid + H2O => H+ + pyruvate + sulfite | mitochondria | - | - | -
MAR03915 | SAM + THF => 5-methyl-THF + SAH | cytosol | 2.1.1.8 | HNMT | - Closed in the default model.
MAR04084 | H2O + PAP => AMP + Pi | cytosol | 3.1.3.7 | BPNT2 or BPNT1 | 10224133
MAR04187 | H2O + PAPS => adenylyl sulfate + Pi | cytosol | 3.1.3.7 | BPNT2 or BPNT1 | 10224133
MAR04701 | dimethylglycine + H+ + SAH => SAM + sarcosine | cytosol | 1.5.8.4 | SARDH or DMGDH | - Closed in the default model.
MAR04840 | H2O + H2S2O3 => 2 H+ + H2S + sulfate | cytosol | 1.1.1.50 | AKR1C4 | - Closed in the default model.

Genes: GOT1, HNMT, BPNT2, BPNT1, SARDH, DMGDH, AKR1C4

Subsystem: Sulfur metabolism